Porphyrin and Chlorophyll Metabolism in Yarrowia lipolytica CLIB122
Subsystem of iYLI647 (yanglu12/FBA_Analysis), a genome-scale metabolic model of Yarrowia lipolytica CLIB122. It holds 9 reactions and 9 genes.

- H + Succinyl_CoA + Glycine -> 5 Amino 4 oxopentanoate + Coenzyme_A + CO2 in the mitochondrion. 5 aminolevulinate synthase (EC 2.3.1.37), encoded by YALI0C06083g.
- 2 5 Amino 4 oxopentanoate -> 2 H2O + H + Porphobilinogen in the cytoplasm. porphobilinogen synthase (EC 4.2.1.24), encoded by YALI0F20790g.
- H2O + 4 Porphobilinogen -> 4 Ammonium + Hydroxymethylbilane in the cytoplasm. hydroxymethylbilane synthase (EC 2.5.1.61, 4.3.1.8), encoded by YALI0F26609g.
- Hydroxymethylbilane -> H2O + Uroporphyrinogen_III in the cytoplasm. uroporphyrinogen III synthase (EC 4.2.1.75), encoded by YALI0F09449g.
- 2 S Adenosyl L methionine + Uroporphyrinogen_III -> H + 2 S Adenosyl L homocysteine + dihydrosirohydrochlorin in the cytoplasm. uroporphyrinogen methyltransferase (EC 2.1.1.107), encoded by YALI0A01133g.
- 4 H + Uroporphyrinogen_III -> 4 CO2 + Coproporphyrinogen_III in the cytoplasm. uroporphyrinogen decarboxylase uroporphyrinogen III (EC 4.1.1.37), encoded by YALI0C01716g.
- 2 H + O2 + Coproporphyrinogen_III -> 2 H2O + 2 CO2 + Protoporphyrinogen_IX in the cytoplasm. coproporphyrinogen oxidase O2 required (EC 1.3.3.3), encoded by YALI0E29975g.
- 3 O2 + 2 Protoporphyrinogen_IX -> 6 H2O + 2 Protoporphyrin in the mitochondrion. protoporphyrinogen oxidase mitochondrial (EC 1.3.3.4), encoded by YALI0D23331g.
- Fe2 + Protoporphyrin -> 2 H + Protoheme in the mitochondrion. Ferrochelatase mitochondrial (EC 4.99.1.1), encoded by YALI0F19470g.

Genes: YALI0C06083g, YALI0E29975g, YALI0F19470g, YALI0F26609g, YALI0F20790g, YALI0D23331g, YALI0A01133g, YALI0F09449g, YALI0C01716g